# Nitrogen metabolism - Ralstonia pickettii 12J
KEGG pathway rpi00910
Organism: Ralstonia pickettii 12J (Prokaryotes > Bacteria > Betaproteobacteria > Ralstonia)
Projected from a reference pathway through KEGG orthologs, so not all of it need apply to this organism.
Class: Metabolism > Energy metabolism

Dissimilatory nitrate reduction, nitrate => ammonia (module M00530, complete in this genome):
1) Nitrate => Nitrite. Nitrite + Acceptor + H2O <=> Nitrate + Reduced acceptor (R00798, EC 1.7.99.-). Catalysed by nitrate reductase / nitrite oxidoreductase, alpha subunit: Rpic_2520, Rpic_4669; nitrate reductase / nitrite oxidoreductase, beta subunit: Rpic_2519, Rpic_4670; assimilatory nitrate reductase catalytic subunit: Rpic_4167; nitrate reductase gamma subunit: Rpic_2517, Rpic_4672; nitrate reductase (cytochrome): Rpic_2844; nitrate reductase (cytochrome), electron transfer subunit: Rpic_2845. Alternatively: Nitrate + Hydroquinone <=> Nitrite + Quinone + H2O (R09497, EC 1.7.5.1). Catalysed by nitrate reductase / nitrite oxidoreductase, alpha subunit: Rpic_2520, Rpic_4669; nitrate reductase / nitrite oxidoreductase, beta subunit: Rpic_2519, Rpic_4670; nitrate reductase gamma subunit: Rpic_2517, Rpic_4672. Alternatively: 2 Ferrocytochrome + Nitrate <=> 2 Ferricytochrome + Nitrite + H2O (R03071, EC 1.9.6.1). Catalysed by nitrate reductase (cytochrome): Rpic_2844.
2) Nitrite => Ammonia. Ammonia + 3 NAD+ + 2 H2O <=> Nitrite + 3 NADH + 3 H+ (R00787, EC 1.7.1.15, 1.7.1.4). Catalysed by nitrite reductase (NADH) large subunit: Rpic_4164; nitrite reductase (NADH) small subunit: Rpic_4165; nitrite reductase [NAD(P)H] large subunit: Rpic_4166.

Denitrification, nitrate => nitrogen (module M00529, partly present):
1) Nitrate <=> Nitrite. Reaction R00798 (Rpic_2520, Rpic_4669, Rpic_2519, Rpic_4670, Rpic_4167, Rpic_2517, Rpic_4672, Rpic_2844, Rpic_2845), as in step 1 of module M00530.
- Alternative to step 1: Nitrate => Nitrite. Reaction R03071 (Rpic_2844), as in step 1 of module M00530.
2) Nitrite => Nitric oxide. Nitric oxide + H2O + Ferricytochrome c <=> Nitrite + Ferrocytochrome c + H+ (R00783, EC 1.7.2.1). Catalysed by nitrite reductase (NO-forming): Rpic_4015. Alternatively: Nitric oxide + H2O + Oxidized azurin <=> Nitrite + Reduced azurin + H+ (R00785, EC 1.7.2.1). Catalysed by nitrite reductase (NO-forming): Rpic_4015.
3) Nitric oxide => Nitrous oxide. 2 Nitric oxide + 2 Ferrocytochrome c + 2 H+ <=> Nitrous oxide + 2 Ferricytochrome c + H2O (R00294, EC 1.7.2.5). Catalysed by nitric oxide reductase subunit B: Rpic_4013.
4) Nitrous oxide => Nitrogen. Nitrogen + 2 Ferricytochrome c + H2O <=> Nitrous oxide + 2 Ferrocytochrome c + 2 H+ (R02804, EC 1.7.2.4). Catalysed by nitrous-oxide reductase: Rpic_4059.

Further reactions:
- Nitrite => Ammonia. Ammonia + 3 NADP+ + 2 H2O <=> Nitrite + 3 NADPH + 3 H+ (R00789, EC 1.7.1.4). Catalysed by nitrite reductase [NAD(P)H] large subunit: Rpic_4166.
- L-Glutamate <=> Ammonia. L-Glutamate + NAD+ + H2O <=> 2-Oxoglutarate + Ammonia + NADH + H+ (R00243, EC 1.4.1.2, 1.4.1.3). Catalysed by glutamate dehydrogenase (NAD(P)+): Rpic_0356; glutamate dehydrogenase: Rpic_4838.
- L-Glutamate <=> Ammonia. L-Glutamate + NADP+ + H2O <=> 2-Oxoglutarate + Ammonia + NADPH + H+ (R00248, EC 1.4.1.13, 1.4.1.3). Catalysed by glutamate dehydrogenase (NAD(P)+): Rpic_0356; glutamate synthase (NADPH) large chain: Rpic_3243; glutamate synthase (NADPH) small chain: Rpic_3242.
- L-Glutamine => L-Glutamate. 2 L-Glutamate + NADP+ <=> L-Glutamine + 2-Oxoglutarate + NADPH + H+ (R00114, EC 1.4.1.13). Catalysed by glutamate synthase (NADPH) large chain: Rpic_3243; glutamate synthase (NADPH) small chain: Rpic_3242.
- CO2 => HCO3-. HCO3- + H+ <=> CO2 + H2O (R10092, EC 4.2.1.1). Catalysed by carbonic anhydrase: Rpic_0127; carbonic anhydrase: Rpic_2058.
- HCO3- + Cyanate => Carbamate. Cyanate + H+ + HCO3- <=> CO2 + Carbamate (R03546, EC 4.2.1.104). Catalysed by cyanate lyase: Rpic_4911.
- 2-Nitropropane => Nitrite. Ethylnitronate + Oxygen + Reduced FMN <=> Acetaldehyde + Nitrite + FMN + H2O (R00025, EC 1.13.12.16). Catalysed by nitronate monooxygenase: Rpic_0096, Rpic_3641, Rpic_4817, Rpic_4822.

Other genes on the map:
- Rpic_2515: major facilitator superfamily MFS_1 [K02575]
- Rpic_4163: major facilitator superfamily MFS_1 [K02575]
- Rpic_4666: major facilitator superfamily MFS_1 [K02575]
- Rpic_4667: nitrite transporter [K02575]
- Rpic_0237: putative nitrate transporter protein [K15576]
- Rpic_0236: nitrate ABC transporter, inner membrane subunit [K15577]
- Rpic_0235: nitrate ABC transporter, ATPase subunits C and D [K15578; EC 7.3.2.4]

Modules complete in this genome:
- Dissimilatory nitrate reduction, nitrate => ammonia (M00530)
